Path2Models BMID000000141585: Atrazine degradation
Organism: Corynebacterium pseudotuberculosis 316
1 reaction and 3 genes.
The model assigns no subsystems; reactions are grouped by the KEGG pathway of their KEGG reaction, so a group may be only a fragment of its pathway. Arrows are two-way because the pipeline did not curate directions.

- 2 H(+) + urea + H2O <=> CO(2) + 2 NH4(+) in the intracellular. Urea amidohydrolase (EC 3.5.1.5), encoded by Cp316_1977 or Cp316_1978 or Cp316_1979.